One subsystem of bin_041 (David-Lee86/min-com-choc), a genome-scale metabolic model of an organism or community that the file does not name: 9 reactions and 8 genes.

1. GTP 7,8-8,9-dihydrolase (pyrophosphate-forming)
   4 H2O + GTP -> 3 H+ + 2 phosphate + 2,5-diamino-6-(5-phospho-D-ribosylamino)pyrimidin-4(3H)-one + formate  (cytosol)

2. 2,5-diamino-6-ribosylamino-4(3H)-pyrimidinone 5'-phosphate reductase
   2,5-diamino-6-(5-phospho-D-ribosylamino)pyrimidin-4(3H)-one + NADH + H+ -> 2,5-diamino-6-(5-phospho-D-ribitylamino)pyrimidin-4(3H)-one + NAD+  (cytosol)

3. 2,5-diamino-6-(5-phosphoribitylamino)pyrimidin-4(3H)-one deaminase
   H+ + 2,5-diamino-6-(5-phospho-D-ribitylamino)pyrimidin-4(3H)-one + H2O -> 5-amino-6-(5-phospho-D-ribitylamino)uracil + ammonium  (cytosol)
   Genes: (bin_041_contig259_3815_4402_+) or (bin_041_contig259_2910_3773_+)

4. pyrimidine phosphatase
   5-amino-6-(5-phospho-D-ribitylamino)uracil + H2O -> 5-amino-6-(D-ribitylamino)uracil + phosphate  (cytosol)

5. 6,7-Dimethyl-8-(1-D-ribityl)lumazine:6,7-dimethyl-8-(1-D-ribityl)
   5-amino-6-(D-ribitylamino)uracil + 1-deoxy-L-glycero-tetrulose 4-phosphate -> H+ + 6,7-dimethyl-8-(1-D-ribityl)lumazine + phosphate + 2 H2O  (cytosol)
   Genes: (bin_041_contig481_1_282_+) or (bin_041_contig675_3601_3783_+)

6. 6,7-Dimethyl-8-(1-D-ribityl)lumazine:6,7-dimethyl-8-(1-D-ribityl)
   H+ + 2 6,7-dimethyl-8-(1-D-ribityl)lumazine -> 5-amino-6-(D-ribitylamino)uracil + riboflavin  (cytosol)
   Genes: (bin_041_contig650_736_1323_+) or (bin_041_contig675_2254_2859_+)

7. ATP:riboflavin 5'-phosphotransferase
   ATP + riboflavin -> FMN + ADP + H+  (cytosol)
   Genes: bin_041_contig587_1890_2708_-

8. ATP:FMN adenylyltransferase
   FMN + ATP + H+ <-> FAD + diphosphate  (cytosol)
   Genes: bin_041_contig587_1890_2708_-

9. 3,4-Dihydroxy-2-butanone 4-phosphate synthase
   D-ribulose 5-phosphate -> H+ + formate + 1-deoxy-L-glycero-tetrulose 4-phosphate  (cytosol)
   Genes: bin_041_contig675_2904_3593_+

Subsystem: flavin biosynthesis III (fungi)